One subsystem of Parabacteroides_goldsteinii_strain_BFG_241 (FreilichLab/Supplementary_methanogenesis), a genome-scale metabolic model of Parabacteroides goldsteinii: 3 reactions and 3 genes.
The model file names no subsystems; reactions are grouped by the subsystem or pathway that their identifiers have in BiGG, VMH, KEGG or MetaCyc, so a group may be only a fragment of its pathway.

reaction | equation | compartment | EC | gene rule | PMID
(2-Aminoethyl)phosphonate:pyruvate aminotransferase | Pyruvate + Ciliatine <-> Phosphonoacetaldehyde + L-Alanine | cytosol_0 | 2.6.1.37 | fig_6666666_927559_peg_4389 | -
2-Phosphonoacetaldehyde phosphonohydrolase | Phosphonoacetaldehyde + H2O -> Phosphate + Acetaldehyde | cytosol_0 | 3.11.1.1 | fig_6666666_927559_peg_4390 | -
CTP:ethanolamine-phosphate cytidylyltransferase | H+ + CTP + Ciliatine <-> CMPciliatine + PPi | cytosol_0 | 2.7.7.14 | fig_6666666_927559_peg_644 | -

Subsystem: Phosphonate and phosphinate metabolism